lipoate biosynthesis and incorporation IV (yeast) in an organism that the file does not name
Subsystem of Halo_GEM_v1.2 (Halo-GEM), a genome-scale metabolic model of an organism that the file does not name. It holds 3 reactions and 1 gene.

reaction | equation | compartment | EC | gene rule | PMID
lipoyl synthase | 2 Reduced-2Fe-2S-Ferredoxins + 2 S-Adenosyl-L-methionine + 2 S-sulfanyl-[sulfur acceptor] + a [pyruvate dehydrogenase E2 protein] N6-octanoyl-L-lysine → 2 5'-Deoxyadenosine + 2 L-Methionine + 2 Oxidized-2Fe-2S-Ferredoxins + Pyruvate-dehydrogenase-lipoate + 2 Unsulfurated-Sulfur-Acceptors | cytosol | 2.8.1.8 | TD01GL001570 | -
lipoyl synthase | N(6)-octanoyl-L-lysine residue + 2 Reduced-2Fe-2S-Ferredoxins + 2 S-Adenosyl-L-methionine + 2 S-sulfanyl-[sulfur acceptor] → 2 5'-Deoxyadenosine + 2 L-Methionine + 2 Oxidized-2Fe-2S-Ferredoxins + PROTEIN-LIPOYLLYSINE + 2 Unsulfurated-Sulfur-Acceptors | cytosol | 2.8.1.8 | TD01GL001570 | -
lipoyl synthase | 2 Reduced-2Fe-2S-Ferredoxins + 2 S-Adenosyl-L-methionine + 2 S-sulfanyl-[sulfur acceptor] + a [2-oxoglutarate-dehydrogenase E2 protein] N6-octanoyl-L-lysine → 2 5'-Deoxyadenosine + 2 L-Methionine + 2 Oxidized-2Fe-2S-Ferredoxins + Oxo-glutarate-dehydrogenase-lipoyl + 2 Unsulfurated-Sulfur-Acceptors | cytosol | 2.8.1.8 | TD01GL001570 | -